C_symbiosum (DriesClose/Validation-PaRMMoSaHN): pentose phosphate pathway (oxidative branch) I
Organism: an organism or community that the file does not name
6 reactions and 4 genes.

1. D-glucose-6-phosphate:NADP+ 1-oxidoreductase (rxn00604_c0), EC 1.1.1.49
   NADP + D-glucose-6-phosphate <=> H+ + NADPH + 6-phospho-D-glucono-1-5-lactone  (cytosol)
   Genes: NOEMGP_11825

2. 6-Phospho-D-glucono-1,5-lactone lactonohydrolase (rxn01476_c0), EC 3.1.1.31
   H2O + 6-phospho-D-glucono-1-5-lactone => H+ + 6-Phospho-D-gluconate  (cytosol)
   Genes: NOEMGP_11955

3. 6-Phospho-D-gluconate:NADP+ 2-oxidoreductase (decarboxylating) (rxn01115_c0), EC 1.1.1.44
   NADP + 6-Phospho-D-gluconate => CO2 + NADPH + D-Ribulose5-phosphate  (cytosol)
   Genes: NOEMGP_11830 or NOEMGP_12765

4. rxn11040 (rxn11040_c0), EC 1.1.1.44
   NAD + 6-Phospho-D-gluconate => CO2 + NADH + D-Ribulose5-phosphate  (cytosol)
   Genes: NOEMGP_11830 or NOEMGP_12765

5. beta-D-Glucose-6-phosphate:NADP+ 1-oxoreductase (rxn01975_c0), EC 1.1.1.49
   NADP + beta-D-Glucose 6-phosphate <=> H+ + NADPH + 6-phospho-D-glucono-1-5-lactone  (cytosol)
   Genes: NOEMGP_11825

6. D-glucose-6-phosphate:NADP+ 1-oxidoreductase (rxn15072_c0), EC 1.1.1.49
   NADP + 6-O-phosphonato-alpha-D-glucopyranose <=> H+ + NADPH + 6-phospho-D-glucono-1-5-lactone  (cytosol)
   Genes: NOEMGP_11825

Genes: NOEMGP_11825, NOEMGP_11830, NOEMGP_12765, NOEMGP_11955